One subsystem of SRR9222181.asm1 (Gibbons-Lab/2021_microbiome_course_data), a genome-scale metabolic model of an organism or community that the file does not name: 48 reactions and 29 genes.
The model file names no subsystems; reactions are grouped by the subsystem or pathway that their identifiers have in BiGG, VMH, KEGG or MetaCyc, so a group may be only a fragment of its pathway.

1. 3-hydroxyacyl-[acyl-carrier-protein] dehydratase (n-C8:0), EC 2.3.1.-, 2.3.1.85, 2.3.1.86, 4.2.1.58, 4.2.1.59, 4.2.1.61
   (R)-3-Hydroxyoctanoyl-[acyl-carrier protein] -> H2O + Trans-Oct-2-enoyl-[acyl-carrier protein]  (cytosol)
   Genes: k141_653_21

2. Enoyl-[acyl-carrier-protein] reductase (NADH) (n-C8:0), EC 2.3.1.-
   H+ + NADH + Trans-Oct-2-enoyl-[acyl-carrier protein] -> NAD+ + Octanoyl-ACP (n-C8:0ACP)  (cytosol)
   Genes: k141_157_131 or k141_643_13

3. Fatty-acyl-ACP hydrolase, EC 3.1.2.21
   H2O + Octanoyl-ACP (n-C8:0ACP) -> Acyl carrier protein + H+ + Octanoate (n-C8:0)  (cytosol)

4. Acyl-[acyl-carrier-protein] synthetase  (n-C14:1), EC 6.2.1.20
   Acyl carrier protein + ATP + Tetradecenoate (n-C14:1) -> AMP + Diphosphate + Cis-tetradec-7-enoyl-[acyl-carrier protein] (n-C14:1)  (cytosol)
   Genes: k141_483_83 or k141_643_5 or k141_7_5

5. Acyl-[acyl-carrier-protein] synthetase  (n-C16:1)
   Acyl carrier protein + ATP + Hexadecenoate (n-C16:1) -> AMP + Cis-hexadec-9-enoyl-[acyl-carrier protein] (n-C16:1) + Diphosphate  (cytosol)
   Genes: k141_483_83 or k141_643_5 or k141_7_5

6. Acyl-[acyl-carrier-protein] synthetase  (n-C12:0), EC 6.2.1.
   Acyl carrier protein + ATP + Dodecanoate (n-C12:0) -> AMP + Dodecanoyl-ACP (n-C12:0ACP) + Diphosphate  (cytosol)
   Genes: k141_483_83 or k141_643_5 or k141_7_5

7. Acyl-[acyl-carrier-protein] synthetase  (n-C8:0), EC 6.2.1.
   Acyl carrier protein + ATP + Octanoate (n-C8:0) -> AMP + Octanoyl-ACP (n-C8:0ACP) + Diphosphate  (cytosol)
   Genes: k141_483_83 or k141_643_5 or k141_7_5

8. Enoyl-[acyl-carrier-protein] reductase (NADPH) (n-C8:0), EC 2.3.1.86
   H+ + NADPH + Trans-Oct-2-enoyl-[acyl-carrier protein] -> NADP+ + Octanoyl-ACP (n-C8:0ACP)  (cytosol)
   Genes: k141_157_131

9. D-alanine-D-alanine ligase (reversible), EC 6.3.2.4
   2 D-Alanine + ATP <-> ADP + D-Alanyl-D-alanine + H+ + Phosphate  (cytosol)
   Genes: k141_241_30

10. UDP-N-acetylmuramoyl-L-alanyl-D-glutamyl-meso-2,6-diaminopimeloyl-D-alanyl-D-alanine synthetase, EC 6.3.2.10
   D-Alanyl-D-alanine + ATP + UDP-N-acetylmuramoyl-L-alanyl-D-gamma-glutamyl-meso-2,6-diaminopimelate -> ADP + H+ + Phosphate + UDP-N-acetylmuramoyl-L-alanyl-D-glutamyl-meso-2,6-diaminopimeloyl-D-alanyl-D-alanine  (cytosol)
   Genes: k141_241_24

11. Phospho-N-acetylmuramoyl-pentapeptide-transferase (meso-2,6-diaminopimelate), EC 2.7.8.13
   Undecaprenyl phosphate + UDP-N-acetylmuramoyl-L-alanyl-D-glutamyl-meso-2,6-diaminopimeloyl-D-alanyl-D-alanine -> Undecaprenyl-diphospho-N-acetylmuramoyl-L-alanyl-D-glutamyl-meso-2,6-diaminopimeloyl-D-alanyl-D-alanine + UMP  (cytosol)
   Genes: k141_241_25

12. UDP-N-acetylglucosamine-N-acetylmuramyl-(pentapeptide)pyrophosphoryl-undecaprenol N-acetylglucosamine transferase, EC 2.4.1.227
   UDP-N-acetyl-D-glucosamine + Undecaprenyl-diphospho-N-acetylmuramoyl-L-alanyl-D-glutamyl-meso-2,6-diaminopimeloyl-D-alanyl-D-alanine -> H+ + Undecaprenyl-diphospho-N-acetylmuramoyl-(N-acetylglucosamine)-L-ala-D-glu-meso-2,6-diaminopimeloyl-D-ala-D-ala + UDP  (cytosol)
   Genes: k141_241_28

13. Fatty-acid-CoA ligase (decanoate transport via vectoral Co-A coupling)
   ATP [cytosol] + CoA [cytosol] + Decanoate (n-C10:0) [periplasm] + H+ [periplasm] -> AMP [cytosol] + Decanoyl-CoA (n-C10:0CoA) [cytosol] + H+ [cytosol] + Diphosphate [cytosol]
   Genes: k141_140_3 or k141_643_5 or k141_778_25

14. Fatty-acid-CoA thioesterase (decanoate), EC 3.1.2.2
   Decanoyl-CoA (n-C10:0CoA) + H2O -> CoA + Decanoate (n-C10:0) + H+  (cytosol)

15. Fatty-acid-CoA ligase (dodecanoate transport via vectoral Co-A coupling)
   ATP [cytosol] + CoA [cytosol] + Dodecanoate (n-C12:0) [periplasm] + H+ [periplasm] -> AMP [cytosol] + Dodecanoyl-CoA (n-C12:0CoA) [cytosol] + H+ [cytosol] + Diphosphate [cytosol]
   Genes: k141_140_3 or k141_643_5 or k141_778_25

16. Fatty-acid-CoA thioesterase (dodecanoate), EC 3.1.2.2
   Dodecanoyl-CoA (n-C12:0CoA) + H2O -> CoA + Dodecanoate (n-C12:0) + H+  (cytosol)

17. Fatty-acid-CoA ligase (tetradecanoate transport via vectoral Co-A coupling)
   ATP [cytosol] + CoA [cytosol] + H+ [periplasm] + Tetradecanoate (n-C14:0) [periplasm] -> AMP [cytosol] + H+ [cytosol] + Diphosphate [cytosol] + Tetradecanoyl-CoA (n-C14:0CoA) [cytosol]
   Genes: k141_140_3 or k141_643_5 or k141_778_25

18. Fatty-acid-CoA thioesterase (tetradecanoate), EC 3.1.2.2
   H2O + Tetradecanoyl-CoA (n-C14:0CoA) -> CoA + H+ + Tetradecanoate (n-C14:0)  (cytosol)

19. Fatty-acid-CoA ligase (tetradecenoate transport via vectoral Co-A coupling)
   ATP [cytosol] + CoA [cytosol] + H+ [periplasm] + Tetradecenoate (n-C14:1) [periplasm] -> AMP [cytosol] + H+ [cytosol] + Diphosphate [cytosol] + Tetradecenoyl-CoA (n-C14:1CoA) [cytosol]
   Genes: k141_140_3 or k141_643_5 or k141_778_25

20. Fatty-acid-CoA thioesterase (tetradecenoate)
   H2O + Tetradecenoyl-CoA (n-C14:1CoA) -> CoA + H+ + Tetradecenoate (n-C14:1)  (cytosol)

21. Fatty-acid-CoA ligase (hexadecanoate transport via vectoral Co-A coupling)
   ATP [cytosol] + CoA [cytosol] + H+ [periplasm] + Hexadecanoate (n-C16:0) [periplasm] -> AMP [cytosol] + H+ [cytosol] + Palmitoyl-CoA (n-C16:0CoA) [cytosol] + Diphosphate [cytosol]
   Genes: k141_140_3 or k141_643_5 or k141_778_25

22. Fatty-acid-CoA thioesterase (hexadecanoate), EC 3.1.2.2, 3.1.2.22
   H2O + Palmitoyl-CoA (n-C16:0CoA) -> CoA + H+ + Hexadecanoate (n-C16:0)  (cytosol)

23. Fatty-acid-CoA ligase (hexadecenoate transport via vectoral Co-A coupling)
   ATP [cytosol] + CoA [cytosol] + H+ [periplasm] + Hexadecenoate (n-C16:1) [periplasm] -> AMP [cytosol] + H+ [cytosol] + Hexadecenoyl-CoA (n-C16:1CoA) [cytosol] + Diphosphate [cytosol]
   Genes: k141_140_3 or k141_643_5 or k141_778_25

24. Fatty-acid-CoA thioesterase (hexadecenoate)
   H2O + Hexadecenoyl-CoA (n-C16:1CoA) -> CoA + H+ + Hexadecenoate (n-C16:1)  (cytosol)

25. Fatty-acid-CoA ligase (octadecanoate transport via vectoral Co-A coupling)
   ATP [cytosol] + CoA [cytosol] + H+ [periplasm] + Octadecanoate (n-C18:0) [periplasm] -> AMP [cytosol] + H+ [cytosol] + Diphosphate [cytosol] + Stearoyl-CoA (n-C18:0CoA) [cytosol]
   Genes: k141_140_3 or k141_643_5 or k141_778_25

26. Fatty-acid-CoA thioesterase (octadecanoate), EC 3.1.2.2
   H2O + Stearoyl-CoA (n-C18:0CoA) -> CoA + H+ + Octadecanoate (n-C18:0)  (cytosol)

27. Fatty-acid-CoA ligase (octadecenoate transport via vectoral Co-A coupling)
   ATP [cytosol] + CoA [cytosol] + H+ [periplasm] + Octadecenoate (n-C18:1) [periplasm] -> AMP [cytosol] + H+ [cytosol] + Octadecenoyl-CoA (n-C18:1CoA) [cytosol] + Diphosphate [cytosol]
   Genes: k141_140_3 or k141_643_5 or k141_778_25

28. Fatty-acid-CoA thioesterase (octadecenoate)
   H2O + Octadecenoyl-CoA (n-C18:1CoA) -> CoA + H+ + Octadecenoate (n-C18:1)  (cytosol)

29. Fatty-acid-CoA ligase (hexanoate transport via vectoral Co-A coupling)
   ATP [cytosol] + CoA [cytosol] + H+ [periplasm] + Hexanoate (n-C6:0) [periplasm] -> AMP [cytosol] + H+ [cytosol] + Hexanoyl-CoA (n-C6:0CoA) [cytosol] + Diphosphate [cytosol]
   Genes: k141_140_3 or k141_643_5 or k141_778_25

30. Fatty-acid-CoA thioesterase (hexanoate)
   H2O + Hexanoyl-CoA (n-C6:0CoA) -> CoA + H+ + Hexanoate (n-C6:0)  (cytosol)

31. Fatty-acid-CoA ligase (octanoate transport via vectoral Co-A coupling)
   ATP [cytosol] + CoA [cytosol] + H+ [periplasm] + Octanoate (n-C8:0) [periplasm] -> AMP [cytosol] + H+ [cytosol] + Octanoyl-CoA (n-C8:0CoA) [cytosol] + Diphosphate [cytosol]
   Genes: k141_140_3 or k141_643_5 or k141_778_25

32. Fatty-acid-CoA thioesterase (octanoate)
   H2O + Octanoyl-CoA (n-C8:0CoA) -> CoA + H+ + Octanoate (n-C8:0)  (cytosol)

33. Glucosamine-1-phosphate N-acetyltransferase, EC 2.3.1.157, 2.3.1.4
   Acetyl-CoA + D-Glucosamine 1-phosphate -> N-Acetyl-D-glucosamine 1-phosphate + CoA + H+  (cytosol)
   Genes: k141_120_47 or k141_325_8

34. UDP-N-acetylglucosamine diphosphorylase, EC 2.7.7.23
   N-Acetyl-D-glucosamine 1-phosphate + H+ + UTP -> Diphosphate + UDP-N-acetyl-D-glucosamine  (cytosol)
   Genes: k141_120_47 or k141_325_8

35. UDP-N-acetylglucosamine 1-carboxyvinyltransferase, EC 2.5.1.7
   Phosphoenolpyruvate + UDP-N-acetyl-D-glucosamine -> Phosphate + UDP-N-acetyl-3-O-(1-carboxyvinyl)-D-glucosamine  (cytosol)
   Genes: k141_643_58

36. UDP-N-acetylenolpyruvoylglucosamine reductase, EC 1.3.1.98
   H+ + NADPH + UDP-N-acetyl-3-O-(1-carboxyvinyl)-D-glucosamine -> NADP+ + UDP-N-acetylmuramate  (cytosol)
   Genes: k141_2_35 or k141_613_3

37. UDP-N-acetylmuramoyl-L-alanine synthetase, EC 6.3.2.8
   L-Alanine + ATP + UDP-N-acetylmuramate -> ADP + H+ + Phosphate + UDP-N-acetylmuramoyl-L-alanine  (cytosol)
   Genes: k141_241_29 or k141_278_68

38. UDP-N-acetylmuramoyl-L-alanyl-D-glutamate synthetase, EC 6.3.2.9
   ATP + D-Glutamate + UDP-N-acetylmuramoyl-L-alanine -> ADP + H+ + Phosphate + UDP-N-acetylmuramoyl-L-alanyl-D-glutamate  (cytosol)
   Genes: k141_241_26

39. UDP-N-acetylmuramoyl-L-alanyl-D-glutamyl-meso-2,6-diaminopimelate synthetase, EC 6.3.2.13
   Meso-2,6-Diaminoheptanedioate + ATP + UDP-N-acetylmuramoyl-L-alanyl-D-glutamate -> ADP + H+ + Phosphate + UDP-N-acetylmuramoyl-L-alanyl-D-gamma-glutamyl-meso-2,6-diaminopimelate  (cytosol)
   Genes: k141_241_23

40. UTP-glucose-1-phosphate uridylyltransferase (irreversible), EC 2.7.7.64, 2.7.7.9
   D-Glucose 1-phosphate + H+ + UTP -> Diphosphate + UDPglucose  (cytosol)
   Genes: k141_493_64 or k141_79_23

41. Glutamine-fructose-6-phosphate transaminase, EC 2.6.1.16
   D-Fructose 6-phosphate + L-Glutamine -> D-Glucosamine 6-phosphate + L-Glutamate  (cytosol)
   Genes: k141_120_48

42. Phosphoglucosamine mutase, EC 5.4.2.10
   D-Glucosamine 1-phosphate <-> D-Glucosamine 6-phosphate  (cytosol)
   Genes: k141_283_6 or k141_493_59

43. Glutamate racemase, EC 5.1.1.3
   D-Glutamate <-> L-Glutamate  (cytosol)
   Genes: k141_157_156

44. Myo-inositol 1-phosphatase, EC 3.1.3.25
   H2O + 1D-myo-Inositol 1-phosphate -> Myo-Inositol + Phosphate  (cytosol)
   Genes: k141_140_7

45. Undecaprenyl-diphosphatase
   H2O + Undecaprenyl diphosphate -> H+ + Phosphate + Undecaprenyl phosphate  (cytosol)
   Genes: k141_643_37

46. Undecaprenyl-diphosphatase (periplasm)
   H2O + Undecaprenyl diphosphate -> H+ + Phosphate + Undecaprenyl phosphate  (extracellular space)
   Genes: k141_643_37

47. GDP-mannose phyrophosphatase, EC 3.6.1.-, 3.6.1.21
   GDP-D-mannose + H2O -> GMP + 2 H+ + D-Mannose 1-phosphate  (cytosol)

48. Mannose-1-phosphate guanylyltransferase (GDP), EC 2.7.7.22
   GDP + H+ + D-Mannose 1-phosphate -> GDP-D-mannose + Phosphate  (cytosol)
   Genes: k141_325_8

Genes: k141_653_21, k141_483_83, k141_643_5, k141_7_5, k141_241_30, k141_157_131, k141_643_13, k141_140_3, k141_778_25, k141_120_47, k141_325_8, k141_493_64, k141_79_23, k141_120_48, k141_157_156, k141_140_7, k141_241_25, k141_283_6, k141_493_59, k141_241_23, k141_643_58, k141_241_28, k141_241_26, k141_241_29, k141_278_68, k141_2_35, k141_613_3, k141_643_37, k141_241_24

Subsystem: Cell Envelope Biosynthesis